Pathway: Metabolic pathways - Deinococcus actinosclerus (part 3 of 6)
KEGG pathway dab01100
Organism: Deinococcus actinosclerus (Prokaryotes > Bacteria > Deinococcota > Deinococcus)
Genes are placed on KEGG's reference pathway by orthology. The organism may not use every step.

Citrate cycle (TCA cycle, Krebs cycle) (module M00009, partly present):
4. 2-Oxoglutarate + Enzyme N6-(lipoyl)lysine => [Dihydrolipoyllysine-residue succinyltransferase] S-succinyldihydrolipoyllysine. Reaction R00621 (sucA), as in step 1 of module M00011. Then: Reaction R03316 (sucA), as in step 1 of module M00011. Alternatively: Reaction R01700 (sucA), as in step 1 of module M00011.
5. [Dihydrolipoyllysine-residue succinyltransferase] S-succinyldihydrolipoyllysine => Succinyl-CoA + Enzyme N6-(dihydrolipoyl)lysine. Reaction R02570 (AUC44_14445), as in step 2 of module M00011.
6. Enzyme N6-(dihydrolipoyl)lysine <=> Enzyme N6-(lipoyl)lysine. Reaction R07618 (AUC44_14960, AUC44_15135), as in step 3 of module M00011.
7. Succinyl-CoA <=> Succinate. Reaction R00405 (AUC44_07935, sucC), as in step 4 of module M00011.
8. Succinate <=> Fumarate. Reaction R02164 (AUC44_05800, AUC44_05795, AUC44_05810, AUC44_05805), as in step 5 of module M00011.
9. Fumarate <=> (S)-Malate. Reaction R01082 (fumC), as in step 6 of module M00011.
10. (S)-Malate <=> Oxaloacetate. Reaction R00342 (AUC44_03110), as in step 7 of module M00011.

Heme biosynthesis, plants and bacteria, glutamate => heme (module M00121, partly present):
1. L-Glutamate <=> L-Glutamyl-tRNA(Glu). tRNA(Glu) + L-Glutamate + ATP <=> L-Glutamyl-tRNA(Glu) + Diphosphate + AMP (R05578, EC 6.1.1.17). Catalysed by glutamyl-tRNA synthetase: AUC44_07980, AUC44_12815.
2. L-Glutamyl-tRNA(Glu) <=> (S)-4-Amino-5-oxopentanoate. L-Glutamyl-tRNA(Glu) + NADPH + H+ <=> (S)-4-Amino-5-oxopentanoate + tRNA(Glu) + NADP+ (R04109, EC 1.2.1.70). Catalysed by glutamyl-tRNA reductase: AUC44_03270.
3. (S)-4-Amino-5-oxopentanoate <=> 5-Aminolevulinate. 5-Aminolevulinate <=> (S)-4-Amino-5-oxopentanoate (R02272, EC 5.4.3.8). Catalysed by glutamate-1-semialdehyde 2,1-aminomutase: AUC44_04945.
4. 5-Aminolevulinate <=> Porphobilinogen. 2 5-Aminolevulinate <=> Porphobilinogen + 2 H2O (R00036, EC 4.2.1.24). Catalysed by porphobilinogen synthase: AUC44_05765.
5. Porphobilinogen <=> Hydroxymethylbilane. 4 Porphobilinogen + H2O <=> Hydroxymethylbilane + 4 Ammonia (R00084, EC 2.5.1.61). Catalysed by hydroxymethylbilane synthase: AUC44_14855.
6. Hydroxymethylbilane <=> Uroporphyrinogen III. Hydroxymethylbilane <=> Uroporphyrinogen III + H2O (R03165, EC 4.2.1.75). Catalysed by uroporphyrinogen III methyltransferase / synthase: AUC44_03260.
7. Uroporphyrinogen III <=> Coproporphyrinogen III. Uroporphyrinogen III <=> Coproporphyrinogen III + 4 CO2 (R03197, EC 4.1.1.37). Catalysed by uroporphyrinogen decarboxylase: AUC44_08980.
8. Coproporphyrinogen III <=> Protoporphyrinogen IX. Reaction R03220 or R06895. No gene is listed for this step.
9. Protoporphyrinogen IX <=> Protoporphyrin. Protoporphyrinogen IX + 3 Oxygen <=> Protoporphyrin + 3 Hydrogen peroxide (R03222, EC 1.3.3.4). Catalysed by protoporphyrinogen/coproporphyrinogen III oxidase: AUC44_08990.
10. Protoporphyrin <=> Heme. Protoporphyrin + Fe2+ <=> Heme + 2 H+ (R00310, EC 4.98.1.1). Catalysed by protoporphyrin/coproporphyrin ferrochelatase: AUC44_08985.

Riboflavin biosynthesis, plants and bacteria, GTP => riboflavin/FMN/FAD (module M00125, partly present):
1. GTP <=> 2,5-Diamino-6-(5-phospho-D-ribosylamino)pyrimidin-4(3H)-one. GTP + 4 H2O <=> Formate + 2,5-Diamino-6-(5-phospho-D-ribosylamino)pyrimidin-4(3H)-one + 2 Orthophosphate (R00425, EC 3.5.4.25). Catalysed by 3,4-dihydroxy 2-butanone 4-phosphate synthase / GTP cyclohydrolase II: AUC44_14095.
2. 2,5-Diamino-6-(5-phospho-D-ribosylamino)pyrimidin-4(3H)-one <=> 5-Amino-6-(5'-phosphoribosylamino)uracil. 2,5-Diamino-6-(5-phospho-D-ribosylamino)pyrimidin-4(3H)-one + H2O <=> 5-Amino-6-(5'-phosphoribosylamino)uracil + Ammonia (R03459, EC 3.5.4.26). Catalysed by diaminohydroxyphosphoribosylaminopyrimidine deaminase / 5-amino-6-(5-phosphoribosylamino)uracil reductase: AUC44_14105.
3. 5-Amino-6-(5'-phosphoribosylamino)uracil <=> 5-Amino-6-(5'-phospho-D-ribitylamino)uracil. 5-Amino-6-(5'-phospho-D-ribitylamino)uracil + NADP+ <=> 5-Amino-6-(5'-phosphoribosylamino)uracil + NADPH + H+ (R03458, EC 1.1.1.193). Catalysed by diaminohydroxyphosphoribosylaminopyrimidine deaminase / 5-amino-6-(5-phosphoribosylamino)uracil reductase: AUC44_14105.
4. 5-Amino-6-(5'-phospho-D-ribitylamino)uracil <=> 5-Amino-6-(1-D-ribitylamino)uracil. Reaction R07280. No gene is listed for this step.
5. New starting compound: D-Ribulose 5-phosphate <=> L-3,4-Dihydroxybutan-2-one 4-phosphate. D-Ribulose 5-phosphate <=> L-3,4-Dihydroxybutan-2-one 4-phosphate + Formate (R07281, EC 4.1.99.12). Catalysed by 3,4-dihydroxy 2-butanone 4-phosphate synthase / GTP cyclohydrolase II: AUC44_14095.
6. 5-Amino-6-(1-D-ribitylamino)uracil + L-3,4-Dihydroxybutan-2-one 4-phosphate <=> 6,7-Dimethyl-8-(D-ribityl)lumazine. 5-Amino-6-(1-D-ribitylamino)uracil + L-3,4-Dihydroxybutan-2-one 4-phosphate <=> 6,7-Dimethyl-8-(D-ribityl)lumazine + 2 H2O + Orthophosphate (R04457, EC 2.5.1.78). Catalysed by 6,7-dimethyl-8-ribityllumazine synthase: AUC44_14090.
7. 6,7-Dimethyl-8-(D-ribityl)lumazine <=> Riboflavin. 2 6,7-Dimethyl-8-(D-ribityl)lumazine <=> Riboflavin + 5-Amino-6-(1-D-ribitylamino)uracil (R00066, EC 2.5.1.9). Catalysed by riboflavin synthase: AUC44_14100.
8. Riboflavin <=> FMN. ATP + Riboflavin <=> ADP + FMN (R00549, EC 2.7.1.26). Catalysed by riboflavin kinase / FMN adenylyltransferase: AUC44_04235.
9. FMN <=> FAD. ATP + FMN <=> Diphosphate + FAD (R00161, EC 2.7.7.2). Catalysed by riboflavin kinase / FMN adenylyltransferase: AUC44_04235.

Deoxyribonucleotide biosynthesis, ADP/GDP/CDP/UDP => dATP/dGTP/dCTP/dUTP (module M00053, partly present):
1. ADP <=> dADP. dADP + Thioredoxin disulfide + H2O <=> Thioredoxin + ADP (R02017, EC 1.17.4.1). Catalysed by ribonucleoside-diphosphate reductase alpha chain: AUC44_01965, AUC44_09005.
2. dADP <=> dATP. ATP + dADP <=> ADP + dATP (R01137, EC 2.7.4.6). Catalysed by nucleoside-diphosphate kinase: AUC44_12875.
3. New starting compound: GDP <=> dGDP. dGDP + Thioredoxin disulfide + H2O <=> GDP + Thioredoxin (R02019, EC 1.17.4.1). Catalysed by ribonucleoside-diphosphate reductase alpha chain: AUC44_01965, AUC44_09005.
4. dGDP <=> dGTP. ATP + dGDP <=> ADP + dGTP (R01857, EC 2.7.4.6). Catalysed by nucleoside-diphosphate kinase: AUC44_12875.
5. New starting compound: CDP <=> dCDP. dCDP + Thioredoxin disulfide + H2O <=> Thioredoxin + CDP (R02024, EC 1.17.4.1). Catalysed by ribonucleoside-diphosphate reductase alpha chain: AUC44_01965, AUC44_09005.
6. dCDP <=> dCTP. ATP + dCDP <=> ADP + dCTP (R02326, EC 2.7.4.6). Catalysed by nucleoside-diphosphate kinase: AUC44_12875.
7. New starting compound: UDP <=> dUDP. dUDP + Thioredoxin disulfide + H2O <=> Thioredoxin + UDP (R02018, EC 1.17.4.1). Catalysed by ribonucleoside-diphosphate reductase alpha chain: AUC44_01965, AUC44_09005.
8. dUDP <=> dUTP. ATP + dUDP <=> ADP + dUTP (R02331, EC 2.7.4.6). Catalysed by nucleoside-diphosphate kinase: AUC44_12875.

Methionine biosynthesis, aspartate => homoserine => methionine (module M00017, partly present):
1. L-Aspartate <=> 4-Phospho-L-aspartate. Reaction R00480 (AUC44_07815), as in step 1 of module M00018.
2. 4-Phospho-L-aspartate <=> L-Aspartate 4-semialdehyde. Reaction R02291 (AUC44_11840), as in step 2 of module M00018.
3. L-Aspartate 4-semialdehyde <=> L-Homoserine. Reaction R01773 (AUC44_04095), as in step 3 of module M00018. Alternatively: Reaction R01775 (AUC44_04095), as in step 3 of module M00018.
4. L-Homoserine <=> O-Succinyl-L-homoserine. Succinyl-CoA + L-Homoserine <=> CoA + O-Succinyl-L-homoserine (R01777, EC 2.3.1.46). Catalysed by homoserine O-acetyltransferase/O-succinyltransferase: AUC44_10215, AUC44_10445.
5. O-Succinyl-L-homoserine <=> L-Cystathionine. Reaction R03260. No gene is listed for this step.
6. From the product of step 3: L-Homoserine <=> O-Phospho-L-homoserine. Reaction R01771 (AUC44_00370), as in step 4 of module M00018.
7. O-Phospho-L-homoserine <=> L-Cystathionine. Reaction R13363. No gene is listed for this step.
8. L-Cystathionine <=> L-Homocysteine. L-Cystathionine + H2O <=> L-Homocysteine + Ammonia + Pyruvate (R01286, EC 4.4.1.13). Catalysed by cysteine-S-conjugate beta-lyase: AUC44_10775.
9. L-Homocysteine <=> L-Methionine. 5-Methyltetrahydrofolate + L-Homocysteine <=> Tetrahydrofolate + L-Methionine (R00946, EC 2.1.1.13). Catalysed by 5-methyltetrahydrofolate--homocysteine methyltransferase: metH (AUC44_08420).

Pimeloyl-ACP biosynthesis, BioC-BioH pathway, malonyl-ACP => pimeloyl-ACP (module M00572, partly present):
1. Malonyl-[acyl-carrier protein] <=> Malonyl-[acp] methyl ester. Reaction R09543. No gene is listed for this step.
2. Malonyl-[acp] methyl ester <=> 3-Ketoglutaryl-[acp] methyl ester. Malonyl-[acp] methyl ester + Malonyl-[acyl-carrier protein] <=> 3-Ketoglutaryl-[acp] methyl ester + CO2 + Acyl-carrier protein (R10115, EC 2.3.1.179). Catalysed by 3-oxoacyl-[acyl-carrier-protein] synthase II: AUC44_12410.
3. 3-Ketoglutaryl-[acp] methyl ester <=> 3-Hydroxyglutaryl-[acp] methyl ester. 3-Ketoglutaryl-[acp] methyl ester + NADPH + H+ <=> 3-Hydroxyglutaryl-[acp] methyl ester + NADP+ (R10116, EC 1.1.1.100). Catalysed by 3-oxoacyl-[acyl-carrier protein] reductase: AUC44_03460, AUC44_03625, AUC44_12400.
4. 3-Hydroxyglutaryl-[acp] methyl ester <=> Enoylglutaryl-[acp] methyl ester. 3-Hydroxyglutaryl-[acp] methyl ester <=> Enoylglutaryl-[acp] methyl ester + H2O (R10117, EC 4.2.1.59). Catalysed by 3-hydroxyacyl-[acyl-carrier-protein] dehydratase: AUC44_08135.
5. Enoylglutaryl-[acp] methyl ester <=> Glutaryl-[acp] methyl ester. Enoylglutaryl-[acp] methyl ester + NADPH + H+ <=> Glutaryl-[acp] methyl ester + NADP+ (R10118, EC 1.3.1.10). Catalysed by enoyl-[acyl-carrier protein] reductase I: AUC44_01060.
6. Glutaryl-[acp] methyl ester <=> 3-Ketopimeloyl-[acp] methyl ester. Glutaryl-[acp] methyl ester + Malonyl-[acyl-carrier protein] <=> 3-Ketopimeloyl-[acp] methyl ester + CO2 + Acyl-carrier protein (R10119, EC 2.3.1.179). Catalysed by 3-oxoacyl-[acyl-carrier-protein] synthase II: AUC44_12410.
7. 3-Ketopimeloyl-[acp] methyl ester <=> 3-Hydroxypimeloyl-[acp] methyl ester. 3-Ketopimeloyl-[acp] methyl ester + NADPH + H+ <=> 3-Hydroxypimeloyl-[acp] methyl ester + NADP+ (R10120, EC 1.1.1.100). Catalysed by 3-oxoacyl-[acyl-carrier protein] reductase: AUC44_03460, AUC44_03625, AUC44_12400.
8. 3-Hydroxypimeloyl-[acp] methyl ester <=> Enoylpimeloyl-[acp] methyl ester. 3-Hydroxypimeloyl-[acp] methyl ester <=> Enoylpimeloyl-[acp] methyl ester + H2O (R10121, EC 4.2.1.59). Catalysed by 3-hydroxyacyl-[acyl-carrier-protein] dehydratase: AUC44_08135.
9. Enoylpimeloyl-[acp] methyl ester <=> Pimeloyl-[acyl-carrier protein] methyl ester. Enoylpimeloyl-[acp] methyl ester + NADPH + H+ <=> Pimeloyl-[acyl-carrier protein] methyl ester + NADP+ (R10122, EC 1.3.1.10). Catalysed by enoyl-[acyl-carrier protein] reductase I: AUC44_01060.
10. Pimeloyl-[acyl-carrier protein] methyl ester <=> Pimeloyl-[acyl-carrier protein]. Reaction R09725. No gene is listed for this step.

Heme biosynthesis, bacteria, glutamyl-tRNA => coproporphyrin III => heme (module M00926, partly present):
1. L-Glutamyl-tRNA(Glu) <=> (S)-4-Amino-5-oxopentanoate. Reaction R04109 (AUC44_03270), as in step 2 of module M00121.
2. (S)-4-Amino-5-oxopentanoate <=> 5-Aminolevulinate. Reaction R02272 (AUC44_04945), as in step 3 of module M00121.
3. 5-Aminolevulinate <=> Porphobilinogen. Reaction R00036 (AUC44_05765), as in step 4 of module M00121.
4. Porphobilinogen <=> Hydroxymethylbilane. Reaction R00084 (AUC44_14855), as in step 5 of module M00121.
5. Hydroxymethylbilane <=> Uroporphyrinogen III. Reaction R03165 (AUC44_03260), as in step 6 of module M00121.
6. Uroporphyrinogen III <=> Coproporphyrinogen III. Reaction R03197 (AUC44_08980), as in step 7 of module M00121.
7. Coproporphyrinogen III <=> Coproporphyrin III. Coproporphyrinogen III + 3 Oxygen <=> Coproporphyrin III + 3 Hydrogen peroxide (R04178, EC 1.3.3.15). Catalysed by protoporphyrinogen/coproporphyrinogen III oxidase: AUC44_08990.
8. Coproporphyrin III <=> Fe-coproporphyrin III. Fe-coproporphyrin III + 2 H+ <=> Coproporphyrin III + Fe2+ (R11329, EC 4.99.1.9). Catalysed by protoporphyrin/coproporphyrin ferrochelatase: AUC44_08985.
9. Fe-coproporphyrin III <=> Heme. Reaction R11522. No gene is listed for this step.

Leucine degradation, leucine => acetoacetate + acetyl-CoA (module M00036, partly present):
1. L-Leucine <=> 4-Methyl-2-oxopentanoate. L-Leucine + 2-Oxoglutarate <=> 4-Methyl-2-oxopentanoate + L-Glutamate (R01090, EC 2.6.1.42). Catalysed by branched-chain amino acid aminotransferase: AUC44_11405.
2. 4-Methyl-2-oxopentanoate + Enzyme N6-(lipoyl)lysine => [Dihydrolipoyllysine-residue (2-methylpropanoyl)transferase] S-(3-methylbutanoyl)dihydrolipoyllysine. 4-Methyl-2-oxopentanoate + Thiamin diphosphate <=> 3-Methyl-1-hydroxybutyl-ThPP + CO2 (R07601, EC 1.2.4.4). Catalysed by 2-oxoisovalerate dehydrogenase E1 component subunit alpha: AUC44_15880; 2-oxoisovalerate dehydrogenase E1 component subunit beta: AUC44_15875. Then: 3-Methyl-1-hydroxybutyl-ThPP + Enzyme N6-(lipoyl)lysine <=> [Dihydrolipoyllysine-residue (2-methylpropanoyl)transferase] S-(3-methylbutanoyl)dihydrolipoyllysine + Thiamin diphosphate (R07602, EC 1.2.4.4). Catalysed by 2-oxoisovalerate dehydrogenase E1 component subunit alpha: AUC44_15880; 2-oxoisovalerate dehydrogenase E1 component subunit beta: AUC44_15875.
3. [Dihydrolipoyllysine-residue (2-methylpropanoyl)transferase] S-(3-methylbutanoyl)dihydrolipoyllysine <=> 3-Methylbutanoyl-CoA + Enzyme N6-(dihydrolipoyl)lysine. 3-Methylbutanoyl-CoA + Enzyme N6-(dihydrolipoyl)lysine <=> CoA + [Dihydrolipoyllysine-residue (2-methylpropanoyl)transferase] S-(3-methylbutanoyl)dihydrolipoyllysine (R04097, EC 2.3.1.168). Catalysed by 2-oxoisovalerate dehydrogenase E2 component (dihydrolipoyl transacylase): AUC44_15865.
4. Enzyme N6-(dihydrolipoyl)lysine <=> Enzyme N6-(lipoyl)lysine. Reaction R07618 (AUC44_14960, AUC44_15135), as in step 3 of module M00011.
5. From the product of step 3: 3-Methylbutanoyl-CoA <=> 3-Methylcrotonyl-CoA. 3-Methylbutanoyl-CoA + FAD <=> 3-Methylcrotonyl-CoA + FADH2 (R04095, EC 1.3.8.7). Catalysed by acyl-CoA dehydrogenase: AUC44_06855.
6. 3-Methylcrotonyl-CoA <=> 3-Methylglutaconyl-CoA. ATP + 3-Methylcrotonyl-CoA + HCO3- <=> ADP + Orthophosphate + 3-Methylglutaconyl-CoA (R04138, EC 6.4.1.4). Catalysed by 3-methylcrotonyl-CoA carboxylase beta subunit: AUC44_10395.
7. 3-Methylglutaconyl-CoA <=> (S)-3-Hydroxy-3-methylglutaryl-CoA. Reaction R02085. No gene is listed for this step.
8. (S)-3-Hydroxy-3-methylglutaryl-CoA <=> Acetoacetate. Reaction R01360. No gene is listed for this step.

Siroheme biosynthesis, glutamyl-tRNA => siroheme (module M00846, partly present):
1. L-Glutamyl-tRNA(Glu) <=> (S)-4-Amino-5-oxopentanoate. Reaction R04109 (AUC44_03270), as in step 2 of module M00121.
2. (S)-4-Amino-5-oxopentanoate <=> 5-Aminolevulinate. Reaction R02272 (AUC44_04945), as in step 3 of module M00121.
3. 5-Aminolevulinate <=> Porphobilinogen. Reaction R00036 (AUC44_05765), as in step 4 of module M00121.
4. Porphobilinogen <=> Hydroxymethylbilane. Reaction R00084 (AUC44_14855), as in step 5 of module M00121.
5. Hydroxymethylbilane <=> Uroporphyrinogen III. Reaction R03165 (AUC44_03260), as in step 6 of module M00121.
6. Uroporphyrinogen III <=> Precorrin 2. 2 S-Adenosyl-L-methionine + Uroporphyrinogen III <=> 2 S-Adenosyl-L-homocysteine + Precorrin 2 (R03194, EC 2.1.1.107). Catalysed by uroporphyrinogen III methyltransferase / synthase: AUC44_03260.
7. Precorrin 2 <=> Sirohydrochlorin. Precorrin 2 + NAD+ <=> Sirohydrochlorin + NADH + H+ (R03947, EC 1.3.1.76). Catalysed by precorrin-2 dehydrogenase: AUC44_03265.
8. Sirohydrochlorin <=> Siroheme. Reaction R02864. No gene is listed for this step.

De novo pyrimidine biosynthesis, glutamine (+ PRPP) => UMP (module M00051, partly present):
1. L-Glutamine <=> Carbamoyl phosphate. 2 ATP + L-Glutamine + HCO3- + H2O <=> 2 ADP + Orthophosphate + L-Glutamate + Carbamoyl phosphate (R00575, EC 6.3.5.5). Catalysed by carbamoyl-phosphate synthase small subunit: AUC44_00870.
2. Carbamoyl phosphate <=> N-Carbamoyl-L-aspartate. Carbamoyl phosphate + L-Aspartate <=> Orthophosphate + N-Carbamoyl-L-aspartate (R01397, EC 2.1.3.2). Catalysed by aspartate carbamoyltransferase catalytic subunit: AUC44_12150.
3. N-Carbamoyl-L-aspartate <=> (S)-Dihydroorotate. (S)-Dihydroorotate + H2O <=> N-Carbamoyl-L-aspartate (R01993, EC 3.5.2.3). Catalysed by dihydroorotase: AUC44_12160.
4. (S)-Dihydroorotate <=> Orotate. (S)-Dihydroorotate + Quinone <=> Orotate + Hydroquinone (R01868, EC 1.3.5.2). Catalysed by dihydroorotate dehydrogenase: AUC44_13825.
5. Orotate + 5-Phospho-alpha-D-ribose 1-diphosphate <=> Orotidine 5'-phosphate. Orotidine 5'-phosphate + Diphosphate <=> Orotate + 5-Phospho-alpha-D-ribose 1-diphosphate (R01870, EC 2.4.2.10). Catalysed by orotate phosphoribosyltransferase: AUC44_01515.
6. Orotidine 5'-phosphate <=> UMP. Orotidine 5'-phosphate <=> UMP + CO2 (R00965, EC 4.1.1.23). Catalysed by orotidine-5'-phosphate decarboxylase: AUC44_09045.

Photorespiration (module M00532, partly present):
1. D-Ribulose 1,5-bisphosphate <=> 2-Phosphoglycolate + 3-Phospho-D-glycerate. Reaction R03140. No gene is listed for this step.
2. 2-Phosphoglycolate <=> Glycolate. Reaction R01334. No gene is listed for this step.
3. Glycolate + Oxygen <=> Glyoxylate + Hydrogen peroxide (R00475, EC 1.1.3.15). Catalysed by glycolate dehydrogenase FAD-linked subunit: AUC44_06315; glycolate dehydrogenase iron-sulfur subunit: AUC44_06310.
4. Hydrogen peroxide => Oxygen. 2 Hydrogen peroxide <=> Oxygen + 2 H2O (R00009, EC 1.11.1.6). Catalysed by catalase: AUC44_03675.
5. From the product of step 3: Glyoxylate + L-Glutamate <=> 2-Oxoglutarate + Glycine. Glycine + 2-Oxoglutarate <=> Glyoxylate + L-Glutamate (R00372, EC 2.6.1.44, 2.6.1.-). Catalysed by alanine-glyoxylate transaminase / serine-glyoxylate transaminase / serine-pyruvate transaminase: AUC44_07880; 2-aminoadipate transaminase: AUC44_01700.
* Alternative to step 5: Glyoxylate <=> Glycine. L-Alanine + Glyoxylate <=> Pyruvate + Glycine (R00369, EC 2.6.1.44, 2.6.1.-). Catalysed by alanine-glyoxylate transaminase / serine-glyoxylate transaminase / serine-pyruvate transaminase: AUC44_07880; 2-aminoadipate transaminase: AUC44_01700.
6. Glycine <=> L-Serine. 5,10-Methylenetetrahydrofolate + Glycine + H2O <=> Tetrahydrofolate + L-Serine (R00945, EC 2.1.2.1). Catalysed by glycine hydroxymethyltransferase: glyA (AUC44_02450).
7. L-Serine + Glyoxylate <=> Hydroxypyruvate + Glycine (R00588, EC 2.6.1.45). Catalysed by alanine-glyoxylate transaminase / serine-glyoxylate transaminase / serine-pyruvate transaminase: AUC44_07880.
8. Hydroxypyruvate <=> D-Glycerate. Reaction R01388 or R01392. No gene is listed for this step.
9. D-Glycerate <=> 3-Phospho-D-glycerate. Reaction R01514. No gene is listed for this step.
10. From the product of step 7: Glycine <=> Ammonia. Reaction R01221 (AUC44_12070, AUC44_14960, AUC44_15135, AUC44_12060, AUC44_12065), as in step 4 of module M00621.

Lysine biosynthesis, 2-oxoglutarate => 2-oxoadipate (module M00433, partly present):
1. 2-Oxoglutarate + Acetyl-CoA <=> (R)-2-Hydroxybutane-1,2,4-tricarboxylate. Acetyl-CoA + H2O + 2-Oxoglutarate <=> (R)-2-Hydroxybutane-1,2,4-tricarboxylate + CoA (R00271, EC 2.3.3.14). Catalysed by homocitrate synthase: AUC44_09460.
2. (R)-2-Hydroxybutane-1,2,4-tricarboxylate <=> (Z)-But-1-ene-1,2,4-tricarboxylate. (R)-2-Hydroxybutane-1,2,4-tricarboxylate <=> (Z)-But-1-ene-1,2,4-tricarboxylate + H2O (R03444, EC 4.2.1.114). Catalysed by methanogen homoaconitase small subunit: AUC44_07725.
3. (Z)-But-1-ene-1,2,4-tricarboxylate <=> Homoisocitrate. Homoisocitrate <=> (Z)-But-1-ene-1,2,4-tricarboxylate + H2O (R04371, EC 4.2.1.114). Catalysed by methanogen homoaconitase small subunit: AUC44_07725.
* Alternative to steps 2-3: (R)-2-Hydroxybutane-1,2,4-tricarboxylate <=> Homoisocitrate (R09720, EC 4.2.1.114). Catalysed by methanogen homoaconitase small subunit: AUC44_07725.
4. Homoisocitrate <=> 2-Oxoadipate. Homoisocitrate + NAD+ <=> 2-Oxoadipate + CO2 + NADH + H+ (R01934, EC 1.1.1.87). Catalysed by homoisocitrate dehydrogenase: AUC44_04755.

NAD biosynthesis, aspartate => quinolinate => NAD (module M00115, partly present):
1. L-Aspartate <=> Iminoaspartate. L-Aspartate + Oxygen <=> Iminoaspartate + Hydrogen peroxide (R00481, EC 1.4.3.16). Catalysed by L-aspartate oxidase: AUC44_07695.
2. Iminoaspartate <=> Quinolinate. Quinolinate + 2 H2O + Orthophosphate <=> Iminoaspartate + Glycerone phosphate (R04292, EC 2.5.1.72). Catalysed by quinolinate synthase: AUC44_07685.
3. Quinolinate <=> Nicotinate D-ribonucleotide. Nicotinate D-ribonucleotide + Diphosphate + CO2 <=> Quinolinate + 5-Phospho-alpha-D-ribose 1-diphosphate (R03348, EC 2.4.2.19). Catalysed by nicotinate-nucleotide pyrophosphorylase (carboxylating): AUC44_07690.
4. Nicotinate D-ribonucleotide <=> Deamino-NAD+. ATP + Nicotinate D-ribonucleotide <=> Diphosphate + Deamino-NAD+ (R03005, EC 2.7.7.1). Catalysed by HTH-type transcriptional regulator, transcriptional repressor of NAD biosynthesis genes: AUC44_14060; bifunctional NMN adenylyltransferase/nudix hydrolase: AUC44_10415.
5. Deamino-NAD+ <=> NAD+. ATP + Deamino-NAD+ + Ammonia <=> AMP + Diphosphate + NAD+ (R00189, EC 6.3.1.5). Catalysed by NAD+ synthase: AUC44_10430.

Pyrimidine deoxyribonucleotide biosynthesis, UDP => dTTP (module M00938, partly present):
1. UDP <=> dUDP. Reaction R02018 (AUC44_01965, AUC44_09005), as in step 7 of module M00053.
2. dUDP <=> dUTP. Reaction R02331 (AUC44_12875), as in step 8 of module M00053.
3. dUTP <=> dUMP. Reaction R02100. No gene is listed for this step.
4. dUMP <=> dTMP. dUMP + 5,10-Methylenetetrahydrofolate <=> Dihydrofolate + dTMP (R02101, EC 2.1.1.45). Catalysed by thymidylate synthase: AUC44_15935.
5. dTMP <=> dTDP. ATP + dTMP <=> ADP + dTDP (R02094, EC 2.7.4.9). Catalysed by dTMP kinase: AUC44_06145.
6. dTDP <=> dTTP. ATP + dTDP <=> ADP + dTTP (R02093, EC 2.7.4.6). Catalysed by nucleoside-diphosphate kinase: AUC44_12875.

Ornithine biosynthesis, glutamate => ornithine (module M00028, partly present):
1. L-Glutamate <=> N-Acetyl-L-glutamate. Acetyl-CoA + L-Glutamate <=> CoA + N-Acetyl-L-glutamate (R00259, EC 2.3.1.1). Catalysed by amino-acid N-acetyltransferase: AUC44_00860; glutamate N-acetyltransferase / amino-acid N-acetyltransferase: AUC44_06720.
2. N-Acetyl-L-glutamate <=> N-Acetyl-L-glutamate 5-phosphate. ATP + N-Acetyl-L-glutamate <=> ADP + N-Acetyl-L-glutamate 5-phosphate (R02649, EC 2.7.2.8). Catalysed by acetylglutamate kinase: AUC44_03565.
3. N-Acetyl-L-glutamate 5-phosphate <=> N-Acetyl-L-glutamate 5-semialdehyde. N-Acetyl-L-glutamate 5-semialdehyde + Orthophosphate + NADP+ <=> N-Acetyl-L-glutamate 5-phosphate + NADPH + H+ (R03443, EC 1.2.1.38). Catalysed by N-acetyl-gamma-glutamyl-phosphate reductase: AUC44_11455.
4. N-Acetyl-L-glutamate 5-semialdehyde <=> N-Acetylornithine. Reaction R02283. No gene is listed for this step.
5. N-Acetylornithine <=> L-Ornithine. N-Acetylornithine + L-Glutamate <=> L-Ornithine + N-Acetyl-L-glutamate (R02282, EC 2.3.1.35). Catalysed by glutamate N-acetyltransferase / amino-acid N-acetyltransferase: AUC44_06720.

Pantothenate biosynthesis, valine/L-aspartate => pantothenate (module M00119, partly present):
1. L-Valine <=> 3-Methyl-2-oxobutanoic acid. Reaction R01214 (AUC44_11405), as in step 5 of module M00019.
2. 3-Methyl-2-oxobutanoic acid <=> 2-Dehydropantoate. 5,10-Methylenetetrahydrofolate + 3-Methyl-2-oxobutanoic acid + H2O <=> Tetrahydrofolate + 2-Dehydropantoate (R01226, EC 2.1.2.11). Catalysed by 3-methyl-2-oxobutanoate hydroxymethyltransferase: AUC44_14645.
3. 2-Dehydropantoate <=> (R)-Pantoate. Reaction R02472. No gene is listed for this step.
4. New starting compound: L-Aspartate <=> beta-Alanine. L-Aspartate <=> beta-Alanine + CO2 (R00489, EC 4.1.1.11). Catalysed by aspartate 1-decarboxylase: AUC44_10540.
5. (R)-Pantoate + beta-Alanine <=> Pantothenate. ATP + (R)-Pantoate + beta-Alanine <=> AMP + Diphosphate + Pantothenate (R02473, EC 6.3.2.1). Catalysed by pantoate--beta-alanine ligase: AUC44_07285.

Ornithine biosynthesis, mediated by LysW, glutamate => ornithine (module M00763, partly present):
1. L-Glutamate <=> LysW-L-glutamate. Reaction R10929. No gene is listed for this step.
2. LysW-L-glutamate <=> LysW-L-glutamyl 5-phosphate. LysW-L-glutamate + ATP <=> LysW-L-glutamyl 5-phosphate + ADP (R10930, EC 2.7.2.19). Catalysed by [amino group carrier protein]-L-2-aminoadipate/L-glutamate 6-kinase: AUC44_08500.
3. LysW-L-glutamyl 5-phosphate <=> LysW-L-glutamate 5-semialdehyde. LysW-L-glutamyl 5-phosphate + NADPH + H+ <=> LysW-L-glutamate 5-semialdehyde + NADP+ + Orthophosphate (R10931, EC 1.2.1.106). Catalysed by [amino group carrier protein]-6-phospho-L-2-aminoadipate/5-phospho-L-glutamate reductase: AUC44_08830.
4. LysW-L-glutamate 5-semialdehyde <=> LysW-L-ornithine. LysW-L-glutamate 5-semialdehyde + L-Glutamate <=> LysW-L-ornithine + 2-Oxoglutarate (R10932, EC 2.6.1.-). Catalysed by [amino-group carrier protein]-gamma-(L-lysyl/L-ornithyl)-L-glutamate aminotransferase: AUC44_08575.
5. LysW-L-ornithine <=> L-Ornithine. LysW-L-ornithine + H2O <=> L-Ornithine + alpha-Aminoadipate carrier protein LysW (R10933, EC 3.5.1.132). Catalysed by [amino group carrier protein]-lysine/ornithine hydrolase: AUC44_13595.

Leucine biosynthesis, 2-oxoisovalerate => 2-oxoisocaproate (module M00432, partly present):
1. 3-Methyl-2-oxobutanoic acid + Acetyl-CoA <=> alpha-Isopropylmalate. alpha-Isopropylmalate + CoA <=> Acetyl-CoA + 3-Methyl-2-oxobutanoic acid + H2O (R01213, EC 2.3.3.13). Catalysed by 2-isopropylmalate synthase: AUC44_07090.
2. alpha-Isopropylmalate => (2R,3S)-3-Isopropylmalate. alpha-Isopropylmalate <=> 2-Isopropylmaleate + H2O (R03968, EC 4.2.1.33). Catalysed by 3-isopropylmalate/(R)-2-methylmalate dehydratase small subunit: AUC44_06220. Then: (2R,3S)-3-Isopropylmalate <=> 2-Isopropylmaleate + H2O (R04001, EC 4.2.1.33). Catalysed by 3-isopropylmalate/(R)-2-methylmalate dehydratase small subunit: AUC44_06220.
3. (2R,3S)-3-Isopropylmalate <=> 4-Methyl-2-oxopentanoate. (2R,3S)-3-Isopropylmalate + NAD+ <=> (2S)-2-Isopropyl-3-oxosuccinate + NADH + H+ (R04426, EC 1.1.1.85). Catalysed by 3-isopropylmalate dehydrogenase: AUC44_06225. Then: 4-Methyl-2-oxopentanoate + CO2 <=> (2S)-2-Isopropyl-3-oxosuccinate (R01652). Non-enzymatic.

Adenine ribonucleotide degradation, AMP => Urate (module M00958, partly present):
1. AMP <=> IMP. Reaction R00181. No gene is listed for this step.
2. IMP <=> Inosine. IMP + H2O <=> Inosine + Orthophosphate (R01126, EC 3.1.3.5). Catalysed by 5'-nucleotidase: AUC44_04740, AUC44_11605; 5'/3'-nucleotidase: AUC44_00180.
3. From the substrate of step 1: AMP <=> Adenosine. AMP + H2O <=> Adenosine + Orthophosphate (R00183, EC 3.1.3.5). Catalysed by 5'-nucleotidase: AUC44_04740, AUC44_11605; 5'/3'-nucleotidase: AUC44_00180.
4. Adenosine <=> Inosine. Adenosine + H2O <=> Inosine + Ammonia (R01560, EC 3.5.4.4). Catalysed by purine-nucleoside/S-methyl-5'-thioadenosine phosphorylase / adenosine deaminase: AUC44_01055.
5. Inosine <=> Hypoxanthine. Inosine + Orthophosphate <=> Hypoxanthine + alpha-D-Ribose 1-phosphate (R01863, EC 2.4.2.1). Catalysed by purine-nucleoside phosphorylase: AUC44_04915, AUC44_09120; purine-nucleoside/S-methyl-5'-thioadenosine phosphorylase / adenosine deaminase: AUC44_01055.
6. Hypoxanthine <=> Xanthine. Reaction R01768 or R01769. No gene is listed for this step.
7. Xanthine <=> Urate. Reaction R02103 or R02107. No gene is listed for this step.

GABA (gamma-Aminobutyrate) shunt (module M00027, partly present):
1. L-Glutamate <=> 4-Aminobutanoate. Reaction R00261. No gene is listed for this step.
2. 4-Aminobutanoate <=> Succinate semialdehyde. 4-Aminobutanoate + 2-Oxoglutarate <=> Succinate semialdehyde + L-Glutamate (R01648, EC 2.6.1.19). Catalysed by 4-aminobutyrate aminotransferase: AUC44_04400.
3. Succinate semialdehyde <=> Succinate. Succinate semialdehyde + NAD+ + H2O <=> Succinate + NADH + H+ (R00713, EC 1.2.1.16). Catalysed by succinate-semialdehyde dehydrogenase / glutarate-semialdehyde dehydrogenase: gabD (AUC44_06370). Alternatively: Succinate semialdehyde + NADP+ + H2O <=> Succinate + NADPH + H+ (R00714, EC 1.2.1.16, 1.2.1.79). Catalysed by succinate-semialdehyde dehydrogenase / glutarate-semialdehyde dehydrogenase: gabD.

C1-unit interconversion, prokaryotes (module M00140, partly present):
1. Tetrahydrofolate <=> 5,10-Methylenetetrahydrofolate. Reaction R00945 (glyA), as in step 6 of module M00532.
2. 5,10-Methylenetetrahydrofolate <=> 5,10-Methenyltetrahydrofolate. 5,10-Methylenetetrahydrofolate + NADP+ <=> 5,10-Methenyltetrahydrofolate + NADPH (R01220, EC 1.5.1.5). Catalysed by methylenetetrahydrofolate dehydrogenase (NADP+) / methenyltetrahydrofolate cyclohydrolase: AUC44_09625.
3. 5,10-Methenyltetrahydrofolate <=> 10-Formyltetrahydrofolate. 5,10-Methenyltetrahydrofolate + H2O <=> 10-Formyltetrahydrofolate + H+ (R01655, EC 3.5.4.9). Catalysed by methylenetetrahydrofolate dehydrogenase (NADP+) / methenyltetrahydrofolate cyclohydrolase: AUC44_09625.
4. 10-Formyltetrahydrofolate <=> Tetrahydrofolate. Reaction R00943. No gene is listed for this step.

C4-dicarboxylic acid cycle, phosphoenolpyruvate carboxykinase type (module M00170, partly present):
1. Phosphoenolpyruvate <=> Oxaloacetate. Orthophosphate + Oxaloacetate <=> H2O + Phosphoenolpyruvate + CO2 (R00345, EC 4.1.1.31). Catalysed by phosphoenolpyruvate carboxylase: AUC44_11925.
2. Oxaloacetate <=> L-Aspartate. L-Aspartate + 2-Oxoglutarate <=> Oxaloacetate + L-Glutamate (R00355, EC 2.6.1.1). Catalysed by aspartate aminotransferase: AUC44_09660; aspartate aminotransferase: AUC44_03910.
3. L-Aspartate <=> Oxaloacetate. Reaction R00355 (AUC44_09660, AUC44_03910), as in step 2 of module M00170.
4. Oxaloacetate <=> Phosphoenolpyruvate. Reaction R00341 (AUC44_08710), as in step 1 of module M00003.

Cysteine biosynthesis, methionine => cysteine (module M00609, partly present):
1. L-Methionine <=> S-Adenosyl-L-methionine. Orthophosphate + Diphosphate + S-Adenosyl-L-methionine <=> ATP + L-Methionine + H2O (R00177, EC 2.5.1.6). Catalysed by S-adenosylmethionine synthetase: AUC44_15380.
2. S-Adenosyl-L-methionine <=> S-Adenosyl-L-homocysteine. Reaction R10404. No gene is listed for this step.
3. S-Adenosyl-L-homocysteine <=> S-Ribosyl-L-homocysteine. S-Adenosyl-L-homocysteine + H2O <=> S-Ribosyl-L-homocysteine + Adenine (R00194, EC 3.2.2.9). Catalysed by adenosylhomocysteine nucleosidase: AUC44_10780.
4. S-Ribosyl-L-homocysteine <=> L-Homocysteine. S-Ribosyl-L-homocysteine <=> (S)-4,5-Dihydroxypentane-2,3-dione + L-Homocysteine (R01291, EC 4.4.1.21). Catalysed by S-ribosylhomocysteine lyase: AUC44_00390.
5. L-Homocysteine <=> L-Cystathionine. Reaction R10305. No gene is listed for this step.
6. L-Cystathionine <=> L-Cysteine. Reaction R01001. No gene is listed for this step.

dTDP-L-Rha biosynthesis, Glc-1P => dTDP-L-Rha (module M00793, partly present):
1. D-Glucose 1-phosphate <=> dTDP-glucose. dTTP + D-Glucose 1-phosphate <=> Diphosphate + dTDP-glucose (R02328, EC 2.7.7.24). Catalysed by glucose-1-phosphate thymidylyltransferase: AUC44_13690, AUC44_14990, AUC44_15020.
2. dTDP-glucose <=> dTDP-4-oxo-6-deoxy-D-glucose. Reaction R06513. No gene is listed for this step.
3. dTDP-4-oxo-6-deoxy-D-glucose <=> dTDP-4-dehydro-beta-L-rhamnose (R06514, EC 5.1.3.13). Catalysed by dTDP-4-dehydrorhamnose 3,5-epimerase: AUC44_14985.
4. dTDP-4-dehydro-beta-L-rhamnose <=> dTDP-L-rhamnose. dTDP-L-rhamnose + NADP+ <=> dTDP-4-dehydro-beta-L-rhamnose + NADPH + H+ (R02777, EC 1.1.1.133). Catalysed by dTDP-4-dehydrorhamnose reductase: AUC44_14980.

Thiamine biosynthesis, archaea, AIR (+ NAD+) => TMP/TPP (module M00896, partly present):
1. Glycine + NAD+ <=> ADP-5-ethyl-4-methylthiazole-2-carboxylate. Reaction R12026. No gene is listed for this step.
2. ADP-5-ethyl-4-methylthiazole-2-carboxylate <=> 2-(2-Carboxy-4-methylthiazol-5-yl)ethyl phosphate. Reaction R10711. No gene is listed for this step.
3. New starting compound: Aminoimidazole ribotide <=> 4-Amino-2-methyl-5-(phosphooxymethyl)pyrimidine. Aminoimidazole ribotide + S-Adenosyl-L-methionine <=> 4-Amino-2-methyl-5-(phosphooxymethyl)pyrimidine + 5'-Deoxyadenosine + L-Methionine + Formate + CO (R03472, EC 4.1.99.17). Catalysed by phosphomethylpyrimidine synthase: AUC44_01100.
4. 4-Amino-2-methyl-5-(phosphooxymethyl)pyrimidine <=> 4-Amino-5-hydroxymethyl-2-methylpyrimidine diphosphate. ATP + 4-Amino-2-methyl-5-(phosphooxymethyl)pyrimidine <=> ADP + 4-Amino-5-hydroxymethyl-2-methylpyrimidine diphosphate (R04509, EC 2.7.4.7). Catalysed by hydroxymethylpyrimidine/phosphomethylpyrimidine kinase: AUC44_01125.
5. 4-Amino-5-hydroxymethyl-2-methylpyrimidine diphosphate + 2-(2-Carboxy-4-methylthiazol-5-yl)ethyl phosphate <=> Thiamin monophosphate. 4-Amino-5-hydroxymethyl-2-methylpyrimidine diphosphate + 2-(2-Carboxy-4-methylthiazol-5-yl)ethyl phosphate <=> Thiamin monophosphate + Diphosphate + CO2 (R10712, EC 2.5.1.3). Catalysed by thiamine-phosphate pyrophosphorylase: AUC44_01105.
6. Thiamin monophosphate <=> Thiamin diphosphate. Reaction R00617. No gene is listed for this step.

Thiamine salvage pathway, HMP/HET => TMP (module M00899, partly present):
1. 5-(2-Hydroxyethyl)-4-methylthiazole <=> 4-Methyl-5-(2-phosphooxyethyl)thiazole. Reaction R04448. No gene is listed for this step.
2. New starting compound: 4-Amino-5-hydroxymethyl-2-methylpyrimidine <=> 4-Amino-2-methyl-5-(phosphooxymethyl)pyrimidine. ATP + 4-Amino-5-hydroxymethyl-2-methylpyrimidine <=> ADP + 4-Amino-2-methyl-5-(phosphooxymethyl)pyrimidine (R03471, EC 2.7.1.49). Catalysed by hydroxymethylpyrimidine/phosphomethylpyrimidine kinase: AUC44_01125.
